One subsystem of GCA_003697165.2 (dienerlab/2026_strain_course), a genome-scale metabolic model of an organism or community that the file does not name: 6 reactions and 6 genes.

1. alanine racemase, EC 5.1.1.10, 5.1.1.1
   L-Alanine <-> D-Alanine  (cytosol)
   Genes: CP033092_2_2262 or CP033092_2_2653 or CP033092_2_4226 or CP033092_2_705 or CP033092_2_938 or CP033092_2_965

2. glutamine racemase, EC 5.1.1.10, 5.1.1.1
   L-Glutamine <-> D-Glutamine  (cytosol)
   Genes: CP033092_2_2262 or CP033092_2_2653 or CP033092_2_4226 or CP033092_2_705 or CP033092_2_938 or CP033092_2_965

3. serine racemase, EC 5.1.1.10, 5.1.1.1
   L-Serine <-> D-Serine  (cytosol)
   Genes: CP033092_2_2262 or CP033092_2_2653 or CP033092_2_4226 or CP033092_2_705 or CP033092_2_938 or CP033092_2_965

4. ornithine racemase, EC 5.1.1.10, 5.1.1.1
   Ornithine <-> D-Ornithine  (cytosol)
   Genes: CP033092_2_2262 or CP033092_2_2653 or CP033092_2_4226 or CP033092_2_705 or CP033092_2_938 or CP033092_2_965

5. 2-Amino-3-mercaptopropionic acid racemase, EC 5.1.1.10, 5.1.1.1
   L-Cysteine <-> D-Cysteine  (cytosol)
   Genes: CP033092_2_2262 or CP033092_2_2653 or CP033092_2_4226 or CP033092_2_705 or CP033092_2_938 or CP033092_2_965

6. amino-acid racemase, EC 5.1.1.10, 5.1.1.1
   L-Amino acid <-> D-Amino acid  (cytosol)
   Genes: CP033092_2_2262 or CP033092_2_2653 or CP033092_2_4226 or CP033092_2_705 or CP033092_2_938 or CP033092_2_965

Subsystem: PWY-8072